Model Exported from COBRA Toolbox (duartetorreserick/Genome-scale_metabolic_reconstruction): Phenylalanine, tyrosine and tryptophan biosynthesis
Organism: an organism or community that the file does not name
3 reactions and 4 genes.
The model file names no subsystems; reactions are grouped by the subsystem or pathway that their identifiers have in BiGG, VMH, KEGG or MetaCyc, so a group may be only a fragment of its pathway.

1. 3-DEHYDROQUINATE-SYNTHASE-RXN (_3-DEHYDROQUINATE-SYNTHASE-RXN), EC 4.2.3.4
   3-deoxy-D-arabino-heptulosonate 7-phosphate => phosphate + 3-dehydroquinate  (cytosol)
   Genes: G_PHVUL.002G106700

2. 3-DEHYDROQUINATE-DEHYDRATASE-RXN (_3-DEHYDROQUINATE-DEHYDRATASE-RXN), EC 4.2.1.10
   3-dehydroquinate => H2O + 3-dehydroshikimate  (cytosol)
   Genes: G_PHVUL.003G035000 or G_PHVUL.002G227400

3. 2.5.1.19-RXN (_2.5.1.19-RXN)
   phosphoenolpyruvate + shikimate 3-phosphate => phosphate + 5-enolpyruvoyl-shikimate 3-phosphate  (cytosol)
   Genes: G_PHVUL.010G082200

Genes: G_PHVUL.002G106700, G_PHVUL.010G082200, G_PHVUL.003G035000, G_PHVUL.002G227400